Cardiolipin Biosynthesis CL(10:0/16:0/18:1(9Z)/20:0) (SMP0004460, PW005258)

Organism: Saccharomyces cerevisiae
Category: Metabolite Pathway / Metabolic

Reactions and transport
1. Hydrogen Ion + Glycerone phosphate + NADPH => NADP + Glycerol 3-phosphate
2. (2E)-Hexadecenoyl-CoA + Glycerol 3-phosphate => Coenzyme A + 1-palmitoylglycerol 3-phosphate; enzyme: Glycerol-3-phosphate O-acyltransferase (GPT2, SCT1)
3. Palmityl-CoA + 1-palmitoylglycerol 3-phosphate => Coenzyme A + PA(10:0/16:0); enzyme: oleoyl-CoA: lysophosphatidate acyltransferase (LOA1, ALE1, TGL4, SLC1, TGL5)
4. Transport: PA(10:0/16:0) [Mitochondrial Outer Membrane] => PA(10:0/16:0) [Inner Membrane]; transporter: Ups1/Mdm35p heterodimer (UPS1, MDM35)
5. Transport: PA(10:0/16:0) [Endoplasmic Reticulum] => PA(10:0/16:0) [Mitochondrial Outer Membrane]; transporter: ERMES COMPLEX (MMM1, MDM12, MDM10, MDM34)
6. PA(10:0/16:0) + Cytidine triphosphate + Hydrogen Ion => CDP-DG(10:0/16:0) + Pyrophosphate; enzyme: Phosphatidate cytidylyltransferase (CDS1, TAM41); EC 2.7.7.41
7. CDP-DG(10:0/16:0) + Glycerol 3-phosphate => Cytidine monophosphate + PGP(16:0/16:0) + Hydrogen Ion; enzyme: CDP-diacylglycerol--glycerol-3-phosphate 3-phosphatidyltransferase (PGS1); EC 2.7.8.5
8. Water + PGP(16:0/16:0) => PG(16:0/16:0) + Phosphate; enzyme: Phosphatidylglycerophosphatase GEP4, mitochondrial (GEP4); EC 3.1.3.27
9. PG(16:0/16:0) + CDP-DG(18:1(9Z)/20:0) => Cytidine monophosphate + CL(10:0/16:0/18:1(9Z)/20:0) + Hydrogen Ion; enzyme: Cardiolipin synthase (CMP-forming) (CRD1); EC 2.7.8.41
10. CL(10:0/16:0/18:1(9Z)/20:0) => CL(10:0/16:0/18:1(9Z)/20:0) (the change is not specified)
11. CL(10:0/16:0/18:1(9Z)/20:0) => 1-MLCL(0:0/10:0/16:0/18:1(9Z)); enzyme: lipase Cldp1 (CENPK1137D_3078)
12. 1-MLCL(0:0/10:0/16:0/18:1(9Z)) => 2-MLCL(10:0/16:0/18:1(9Z)/0:0)
13. 2-MLCL(10:0/16:0/18:1(9Z)/0:0) => 2-MLCL(10:0/16:0/18:1(9Z)/0:0) (the change is not specified)
14. 2-MLCL(10:0/16:0/18:1(9Z)/0:0) => CL(10:0/16:0/18:1(9Z)/20:0); enzyme: transacylase Taz1p (CENPK1137D_1833)

Proteins
Glycerol-3-phosphate O-acyltransferase 2 (GPT2, P36148); Glycerol-3-phosphate O-acyltransferase 1 (SCT1, P32784); acyl-CoA:lyso-phospholipid acyltransferase (ALE1, Q08548); Probable 1-acyl-sn-glycerol-3-phosphate acyltransferase (SLC1, P33333); Lipase 4 (TGL4, P36165); Lysophosphatidic acid:oleoyl-CoA acyltransferase 1 (LOA1, Q06508); Lipase 5 (TGL5, Q12043); CDP-diacylglycerol--glycerol-3-phosphate 3-phosphatidyltransferase (PGS1, P25578); Phosphatidate cytidylyltransferase, mitochondrial (TAM41, P53230); Phosphatidylglycerophosphatase GEP4, mitochondrial (GEP4, P38812); Protein UPS1, mitochondrial (UPS1, Q05776); Mitochondrial distribution and morphology protein 34 (MDM34, P53083); Phosphatidate cytidylyltransferase (CDS1, P38221); Mitochondrial distribution and morphology protein 35 (MDM35, O60200); Maintenance of mitochondrial morphology protein 1 (MMM1, P41800); Mitochondrial distribution and morphology protein 10 (MDM10, P18409); Mitochondrial distribution and morphology protein 12 (MDM12, Q92328); Cardiolipin synthase (CMP-forming) (CRD1, Q07560); lipase Cldp1 (CENPK1137D_3078, N1P9W4); transacylase Taz1p (CENPK1137D_1833, N1NWI7)

Metabolites
(2E)-Hexadecenoyl-CoA; 1-MLCL(0:0/10:0/16:0/18:1(9Z)); 1-palmitoylglycerol 3-phosphate; 2-MLCL(10:0/16:0/18:1(9Z)/0:0); CDP-DG(10:0/16:0); CDP-DG(18:1(9Z)/20:0); CL(10:0/16:0/18:1(9Z)/20:0); Coenzyme A; Cytidine monophosphate; Cytidine triphosphate; Glycerol 3-phosphate; Glycerone phosphate; Hydrogen Ion; NADP; NADPH; PA(10:0/16:0); PG(16:0/16:0); PGP(16:0/16:0); Palmityl-CoA; Phosphate; Pyrophosphate; Water

Summary
The biosynthesis of cardiolipin (CL) begins in the endoplasmic reticulum. Glycerone phosphate interacts with an NADPH resulting in the release of NADP and glycerol 3-phosphate. Glycerol 3-phosphate reacts with glycerol-3-phosphate O-acyltransferase resulting in the release of 1-acyl-sn-glycerol 3-phosphate (lysophosphatidic acid or LysoPA). The resulting compound reacts with an acyl-CoA via lysophosphatidate acyltransferase, resulting in the release of a phosphatidic acid (PA or 1,2-diacyl-sn-glycerol 3-phosphate). Phosphatidic acid is transported to the mitochondrial outer membrane. Once in, it gets transported into the mitochondrial inner membrane. The phosphatidic acid reacts with cytidine triphosphate through a phosphatidate cytidyltransferase resulting in the release of a CDP-diacylglycerol (CDP-DG). The resulting compound reacts with a glycerol 3-phosphate through a CDP-diacylglycerol-glycerol-3-phosphate 3-phosphatidyltransferase resulting in the release of cytidine monophosphate and phosphatidylglycerophosphate (PGP). PGP reacts with phosphatidylglycerophosphatase GEP4 resulting in the release of phosphatidylglycerol (PG). PG reacts with a CDP-DG through a cardiolipin synthase resulting in the release of CL and cytidine monophosphate. Cardiolipin remodelling begins with the removal of an acyl chain to form 1-monolysocardiolipin (1-MLCL) via the lipase Cld1p. This is followed by the enzyme Taz1p transferring an acyl chain from a phospholipid (e.g. phosphatidylcholine) to reform cardiolipin.

References
PMID 8196651, PMID 7961476, PMID 15210723, PMID 7476212, PMID 8789261, PMID 9169874, PMID 11544256, PMID 8196765, PMID 24374639, PMID 7608137, PMID 1332308, PMID 8972579, PMID 8203164